One subsystem of Path2Models BMID000000142694, a genome-scale metabolic model of Synechocystis sp. PCC 6803: 13 reactions and 20 genes.
The model assigns no subsystems; reactions are grouped by the KEGG pathway of their KEGG reaction, so a group may be only a fragment of its pathway. Arrows are two-way because the pipeline did not curate directions.

reaction | equation | compartment | EC | gene rule | PMID
ATP:L-aspartate 4-phosphotransferase | ATP + L-aspartate(1-) ⇌ 4-phosphonato-L-aspartic acid(2-) + ADP | intracellular | 2.7.2.4 | MYO_130060 or MetaCyc_GJOT_3026_MONOMER | -
L-Aspartate-4-semialdehyde:NADP+ oxidoreductase (phosphorylating) | H(+) + 4-phosphonato-L-aspartic acid(2-) + NADPH ⇌ L-aspartate 4-semialdehyde + NADP(+) + phosphate | intracellular | 1.2.1.11 | MYO_129340 or MetaCyc_GJOT_2954_MONOMER | -
L-Homoserine:NAD+ oxidoreductase | H(+) + NADH(2-) + L-aspartate 4-semialdehyde ⇌ L-homoserine zwitterion + NAD(+) | intracellular | 1.1.1.3 | MYO_123860 | -
L-homoserine:NADP+ oxidoreductase | H(+) + L-aspartate 4-semialdehyde + NADPH ⇌ L-homoserine zwitterion + NADP(+) | intracellular | 1.1.1.3 | MYO_123860 or MetaCyc_GJOT_2403_MONOMER | -
2,3,4,5-Tetrahydrodipicolinate:NADP+ oxidoreductase | H(+) + NADPH + (S)-2,3-dihydrodipicolinate ⇌ (S)-2,3,4,5-tetrahydrodipicolinate(2-) + NADP(+) | intracellular | 1.3.1.26 | MYO_1660 | -
LL-2,6-diaminoheptanedioate:2-oxoglutarate aminotransferase | H(+) + H2O + (S)-2,3,4,5-tetrahydrodipicolinate(2-) + L-glutamate ⇌ 2-oxoglutarate + (2S,6S)-2,6-diaminopimelic acid dizwitterion | intracellular | 2.6.1.83 | MYO_122650 or MYO_126460 or MetaCyc_GJOT_2666_MONOMER | -
LL-2,6-Diaminoheptanedioate 2-epimerase | (2S,6S)-2,6-diaminopimelic acid dizwitterion ⇌ meso-2,6-diaminopimelic acid dizwitterion | intracellular | 5.1.1.7 | MYO_131150 or MetaCyc_GJOT_3136_MONOMER | -
meso-2,6-diaminoheptanedioate carboxy-lyase (L-lysine-forming) | H(+) + meso-2,6-diaminopimelic acid dizwitterion ⇌ CO(2) + L-lysinium(1+) | intracellular | 4.1.1.20 | MYO_128940 or MetaCyc_GJOT_2914_MONOMER | -
UDP-N-acetylmuramoyl-L-alanyl-D-glutamate:(L)-meso-2,6-diaminoheptanedioate gamma-ligase (ADP-forming) | H(+) + UDP-N-acetylmuramoyl-L-alanyl-D-gamma-glutamyl-meso-2,6-diaminoheptanedioate(4-) + ADP + phosphate ⇌ ATP + meso-2,6-diaminopimelic acid dizwitterion + UDP-N-acetylmuramoyl-L-alanyl-D-glutamate(4-) | intracellular | 6.3.2.13 | MYO_128780 or MetaCyc_GJOT_2898_MONOMER | -
2,3,4,5-Tetrahydrodipicolinate:NAD+ oxidoreductase | H(+) + NADH(2-) + (S)-2,3-dihydrodipicolinate ⇌ (S)-2,3,4,5-tetrahydrodipicolinate(2-) + NAD(+) | intracellular | 1.3.1.26 | MYO_1660 | -
R04336 | H(+) + H2O + (S)-2,3,4,5-tetrahydrodipicolinate(2-) ⇌ (S)-2-amino-6-oxopimelate | intracellular | 3.5.99.- | - | -
L-aspartate-4-semialdehyde hydro-lyase [adding pyruvate and cyclizing; (2S,4S)-4-hydroxy-2,3,4,5-tetrahydrodipicolinate-forming] | pyruvate + L-aspartate 4-semialdehyde ⇌ H(+) + H2O + (4S)-4-hydroxy-2,3,4,5-tetrahydro-(2S)-dipicolinate | intracellular | 4.3.3.-, 4.3.3.7 | MYO_129350 or MetaCyc_GJOT_2955_MONOMER | -
UDP-N-acetylmuramoyl-L-alanyl-D-glutamyl-meso-2,6-diaminoheptanedioate:D-alanyl-D-alanine ligase(ADP-forming) | H(+) + UDP-N-acetylmuramoyl-L-alanyl-D-glutamyl-6-carboxy-L-lysyl-D-alanyl-D-alanine + ADP + phosphate ⇌ UDP-N-acetylmuramoyl-L-alanyl-D-gamma-glutamyl-meso-2,6-diaminoheptanedioate(4-) + ATP + D-alanyl-D-alanine | intracellular | 6.3.2.10, 6.3.2.15 | MYO_116110 or MetaCyc_GJOT_1616_MONOMER | -

Subsystem: Lysine biosynthesis